Aromatic Compound degradation in an organism or community that the file does not name
Subsystem of SRR9219861.asm1 (Gibbons-Lab/2021_microbiome_course_data), a genome-scale metabolic model of an organism or community that the file does not name. It holds 8 reactions and 7 genes.
The model file names no subsystems; reactions are grouped by the subsystem or pathway that their identifiers have in BiGG, VMH, KEGG or MetaCyc, so a group may be only a fragment of its pathway.

1. Benzyl alcohol dehydrogenase, EC 1.1.1.1, 1.1.1.21, 1.1.1.90
   Benzyl alcohol + NAD+ <=> Benzaldehyde + H+ + NADH  (cytosol)
   Genes: k141_149_32
   KEGG R01487, R01763; MetaNetX MNXR96362

2. Benzaldehyde dehydrogenase, EC 1.2.1.28, 1.2.1.29
   Benzaldehyde + H2O + NAD+ <=> Benzoate + 2 H+ + NADH  (cytosol)
   Genes: k141_62_4
   Rhea 11840, 11841; KEGG R01419, R01486; MetaNetX MNXR96365

3. Benzylsuccinate synthase, EC 4.1.99.11
   Fumarate + Toluene <=> Benzylsuccinate  (cytosol)
   Genes: k141_116_15 and k141_116_16
   Rhea 10416, 10417; KEGG R05598; MetaNetX MNXR96369

4. Benzylsuccinate CoA-transferase, EC 2.8.3.15
   Benzylsuccinate + Succinyl-CoA <=> Benzylsuccinyl-CoA + Succinate  (cytosol)
   Genes: k141_181_5
   Rhea 16469, 16470; KEGG R05588; MetaNetX MNXR96368

5. Benzylsuccinyl-CoA dehydrogenase
   Benzylsuccinyl-CoA + FAD <=> FADH2 + E-Phenylitaconyl-CoA  (cytosol)
   Rhea 20876, 20877; MetaNetX MNXR96367

6. Phenylitaconyl-CoA hydratase, EC 4.2.1.-
   H2O + E-Phenylitaconyl-CoA <=> (Hydroxymethylphenyl)succinyl-CoA  (cytosol)
   Genes: k141_290_75
   KEGG R05599; MetaNetX MNXR102822

7. 2-[hydroxy(phenyl)methyl]-succinyl-CoA dehydrogenase
   (Hydroxymethylphenyl)succinyl-CoA + NAD+ <=> H+ + NADH + O-Succinylbenzoyl-CoA  (cytosol)
   Genes: k141_62_120
   MetaNetX MNXR100668

8. 4-hydroxybenzaldehyde dehydrogenase, EC 1.2.1.28, 1.2.1.64
   4-Hydroxybenzaldehyde + H2O + NAD+ <=> 4-Hydroxybenzoate + 2 H+ + NADH  (cytosol)
   Genes: k141_62_4
   Rhea 20305, 20306; KEGG R01293; MetaNetX MNXR105209